Metabolic pathways - Nocardia arthritidis (part 10 of 10)
KEGG pathway nah01100
Organism: Nocardia arthritidis (Prokaryotes > Bacteria > Actinomycetota > Nocardia)
Genes are placed on KEGG's reference pathway by orthology. The organism may not use every step.
Only part of this genome's gene assignments is listed here.

[Further reactions]
  Deoxycytidine <=> dCMP. dCMP + H2O <=> Deoxycytidine + Orthophosphate (R01664, EC 3.1.3.5). Catalysed by 5'-nucleotidase: F5544_20335; 5'-nucleotidase: F5544_42535.
  Pyridoxal <=> Pyridoxine. Pyridoxine + NADP+ <=> Pyridoxal + NADPH + H+ (R01708, EC 1.1.1.65). Catalysed by pyridoxine 4-dehydrogenase: F5544_40610.
  Pyridoxal <=> Pyridoxamine. Pyridoxamine + H2O + Oxygen <=> Pyridoxal + Ammonia + Hydrogen peroxide (R01710, EC 1.4.3.5). Catalysed by pyridoxamine 5'-phosphate oxidase: pdxH.
  Pyridoxal <=> Pyridoxine. Pyridoxine + Oxygen <=> Pyridoxal + Hydrogen peroxide (R01711, EC 1.4.3.5). Catalysed by pyridoxamine 5'-phosphate oxidase: pdxH.
  O-Acetyl-L-homoserine <=> L-Homoserine. Acetyl-CoA + L-Homoserine <=> CoA + O-Acetyl-L-homoserine (R01776, EC 2.3.1.31). Catalysed by homoserine O-acetyltransferase/O-succinyltransferase: F5544_06105, F5544_25510.
  O-Acetyl-L-homoserine <=> L-Homocysteine. O-Acetyl-L-homoserine + Thiosulfate + Thioredoxin + H+ <=> L-Homocysteine + Sulfite + Thioredoxin disulfide + Acetate (R02026). Catalysed by cystathionine gamma-synthase: F5544_38855; O-acetylhomoserine (thiol)-lyase: F5544_06110.
  Imidazole-4-acetaldehyde <=> Imidazole-4-acetate. Imidazole-4-acetaldehyde + NAD+ + H2O <=> Imidazole-4-acetate + NADH + H+ (R04065, EC 1.2.1.3). Catalysed by aldehyde dehydrogenase (NAD+): F5544_44145.
  N-Methylhistamine <=> Methylimidazole acetaldehyde. N-Methylhistamine + H2O + Oxygen <=> Methylimidazole acetaldehyde + Ammonia + Hydrogen peroxide (R04674, EC 1.4.3.4). Catalysed by monoamine oxidase: F5544_23455, F5544_24895, F5544_35520, F5544_37160.
  Mannitol <=> D-Mannitol 1-phosphate. D-Mannitol 1-phosphate + H2O <=> Mannitol + Orthophosphate (R02167, EC 3.1.3.22). Catalysed by mannitol-1-/sugar-/sorbitol-6-phosphatase: F5544_18225, F5544_18755, F5544_30350, F5544_30420, F5544_33350.
  Nicotinamide-beta-riboside <=> Nicotinamide. Nicotinamide-beta-riboside + Orthophosphate <=> Nicotinamide + alpha-D-Ribose 1-phosphate (R02294, EC 2.4.2.1). Catalysed by purine-nucleoside phosphorylase: F5544_06520.
  Nicotinamide-beta-riboside <=> Nicotinamide D-ribonucleotide. Nicotinamide D-ribonucleotide + H2O <=> Nicotinamide-beta-riboside + Orthophosphate (R02323, EC 3.1.3.5). Catalysed by 5'-nucleotidase: F5544_20335; 5'-nucleotidase: F5544_42535.
  Nicotinamide D-ribonucleotide <=> NAD+. NAD+ + H2O <=> AMP + Nicotinamide D-ribonucleotide (R00103, EC 3.6.1.22, 3.6.1.9). Catalysed by NAD+ diphosphatase: nudC; nucleoside triphosphate diphosphatase: F5544_39435.
  Nicotinamide D-ribonucleotide <=> NAD+. ATP + Nicotinamide D-ribonucleotide <=> Diphosphate + NAD+ (R00137, EC 2.7.7.18). Catalysed by nicotinate-nucleotide adenylyltransferase: F5544_11820.
  Nicotinamide D-ribonucleotide <=> Nicotinate D-ribonucleotide. Nicotinamide D-ribonucleotide + H2O <=> Nicotinate D-ribonucleotide + Ammonia (R02322, EC 3.5.1.42). Catalysed by nicotinamide-nucleotide amidase: F5544_31570.
  2,4-Diketo-3-deoxy-L-fuconate <=> (S)-Lactate. 2,4-Diketo-3-deoxy-L-fuconate + H2O <=> (S)-Lactate + Pyruvate (R10691, EC 3.7.1.26). Catalysed by 2,4-didehydro-3-deoxy-L-rhamnonate hydrolase: F5544_31850.
  Deoxycytidine <=> Deoxyuridine. Deoxycytidine + H2O <=> Deoxyuridine + Ammonia (R02485, EC 3.5.4.5). Catalysed by cytidine deaminase: F5544_06445.
  Deoxyuridine <=> dUMP. dUMP + H2O <=> Deoxyuridine + Orthophosphate (R02102, EC 3.1.3.5). Catalysed by 5'-nucleotidase: F5544_20335; 5'-nucleotidase: F5544_42535.
  Deoxyuridine <=> Uracil. Deoxyuridine + Orthophosphate <=> Uracil + 2-Deoxy-D-ribose 1-phosphate (R02484, EC 2.4.2.4, 2.4.2.1). Catalysed by thymidine phosphorylase: F5544_06465; purine-nucleoside phosphorylase: F5544_06520.
  (R)-S-Lactoylglutathione <=> Methylglyoxal. (R)-S-Lactoylglutathione <=> Glutathione + Methylglyoxal (R02530, EC 4.4.1.5). Catalysed by lactoylglutathione lyase: F5544_30265, F5544_31755, F5544_36015.
  beta-D-Fructose 6-phosphate <=> alpha-D-Glucose 6-phosphate. alpha-D-Glucose 6-phosphate <=> beta-D-Fructose 6-phosphate (R02740, EC 5.3.1.9). Catalysed by glucose-6-phosphate isomerase: F5544_40240.
  2-Deoxy-D-ribose 5-phosphate <=> D-Glyceraldehyde 3-phosphate. 2-Deoxy-D-ribose 5-phosphate <=> D-Glyceraldehyde 3-phosphate + Acetaldehyde (R01066, EC 4.1.2.4). Catalysed by deoxyribose-phosphate aldolase: F5544_41515.
  2-Deoxy-D-ribose 5-phosphate <=> Deoxyribose. 2-Deoxy-D-ribose 5-phosphate + ADP <=> Deoxyribose + ATP (R02750, EC 2.7.1.15). Catalysed by ribokinase: F5544_11790, F5544_22455, F5544_22460.
  3-Oxoacyl-[acyl-carrier protein] <=> (3R)-3-Hydroxyacyl-[acyl-carrier protein]. (3R)-3-Hydroxyacyl-[acyl-carrier protein] + NADP+ <=> 3-Oxoacyl-[acyl-carrier protein] + NADPH + H+ (R02767, EC 1.1.1.100). Catalysed by 3-oxoacyl-[acyl-carrier protein] reductase: F5544_02720, F5544_10700, F5544_10775, F5544_18395, F5544_18605, F5544_20065, F5544_21630, F5544_23625, F5544_23835, F5544_26065, F5544_26440, F5544_29565, F5544_30825, F5544_33155, F5544_39770, F5544_44050.
  (3R)-3-Hydroxyacyl-[acyl-carrier protein] <=> trans-2,3-Dehydroacyl-[acyl-carrier protein]. (3R)-3-Hydroxyacyl-[acyl-carrier protein] <=> trans-2,3-Dehydroacyl-[acyl-carrier protein] + H2O (R10208, EC 4.2.1.59). Catalysed by 3-hydroxyacyl-[acyl-carrier-protein] dehydratase: fabZ.
  UDP-N-acetylmuramoyl-L-alanine <=> UDP-N-acetylmuramoyl-L-alanyl-D-glutamate. ATP + UDP-N-acetylmuramoyl-L-alanine + D-Glutamate <=> ADP + Orthophosphate + UDP-N-acetylmuramoyl-L-alanyl-D-glutamate (R02783, EC 6.3.2.9). Catalysed by UDP-N-acetylmuramoylalanine--D-glutamate ligase: F5544_15300.
  UDP-N-acetylmuramoyl-L-alanyl-gamma-D-glutamyl-L-lysine <=> UDPMurNAc(oyl-L-Ala-D-gamma-Glu-L-Lys-D-Ala-D-Ala). ATP + UDP-N-acetylmuramoyl-L-alanyl-gamma-D-glutamyl-L-lysine + D-Alanyl-D-alanine <=> ADP + Orthophosphate + UDPMurNAc(oyl-L-Ala-D-gamma-Glu-L-Lys-D-Ala-D-Ala) (R04573, EC 6.3.2.10). Catalysed by UDP-N-acetylmuramoyl-tripeptide--D-alanyl-D-alanine ligase: murF.
  UDPMurNAc(oyl-L-Ala-D-gamma-Glu-L-Lys-D-Ala-D-Ala) <=> MurAc(oyl-L-Ala-D-gamma-Glu-L-Lys-D-Ala-D-Ala)-diphospho-undecaprenol. UDPMurNAc(oyl-L-Ala-D-gamma-Glu-L-Lys-D-Ala-D-Ala) + di-trans,poly-cis-Undecaprenyl phosphate <=> UMP + MurAc(oyl-L-Ala-D-gamma-Glu-L-Lys-D-Ala-D-Ala)-diphospho-undecaprenol (R05629, EC 2.7.8.13). Catalysed by phospho-N-acetylmuramoyl-pentapeptide-transferase: F5544_10395, F5544_15295, F5544_35500.
  MurAc(oyl-L-Ala-D-gamma-Glu-L-Lys-D-Ala-D-Ala)-diphospho-undecaprenol <=> Undecaprenyl-diphospho-N-acetylmuramoyl-(N-acetylglucosamine)-L-alanyl-gamma-D-glutamyl-L-lysyl-D-alanyl-D-alanine. MurAc(oyl-L-Ala-D-gamma-Glu-L-Lys-D-Ala-D-Ala)-diphospho-undecaprenol + UDP-N-acetyl-alpha-D-glucosamine <=> Undecaprenyl-diphospho-N-acetylmuramoyl-(N-acetylglucosamine)-L-alanyl-gamma-D-glutamyl-L-lysyl-D-alanyl-D-alanine + UDP (R05662, EC 2.4.1.227). Catalysed by UDP-N-acetylglucosamine--N-acetylmuramyl-(pentapeptide) pyrophosphoryl-undecaprenol N-acetylglucosamine transferase: F5544_15310.
  Undecaprenyl-diphospho-N-acetylmuramoyl-(N-acetylglucosamine)-L-alanyl-gamma-D-glutamyl-L-lysyl-D-alanyl-D-alanine <=> Undecaprenyl-diphospho-N-acetylmuramoyl-(N-acetylglucosamine)-L-alanyl-D-isoglutaminyl-L-lysyl-D-alanyl-D-alanine. ATP + Undecaprenyl-diphospho-N-acetylmuramoyl-(N-acetylglucosamine)-L-alanyl-gamma-D-glutamyl-L-lysyl-D-alanyl-D-alanine + Ammonia <=> ADP + Orthophosphate + Undecaprenyl-diphospho-N-acetylmuramoyl-(N-acetylglucosamine)-L-alanyl-D-isoglutaminyl-L-lysyl-D-alanyl-D-alanine (R05030, EC 6.3.5.13). Catalysed by lipid II isoglutaminyl synthase (glutamine-hydrolysing): F5544_01655; lipid II isoglutaminyl synthase (glutamine-hydrolysing): F5544_01650.
  XTP <=> Xanthosine 5'-phosphate. XTP + H2O <=> Xanthosine 5'-phosphate + Diphosphate (R02720, EC 3.6.1.66). Catalysed by XTP/dITP diphosphohydrolase: rdgB.
  5-Hydroxyindoleacetaldehyde <=> Serotonin. Serotonin + H2O + Oxygen <=> 5-Hydroxyindoleacetaldehyde + Ammonia + Hydrogen peroxide (R02908, EC 1.4.3.4). Catalysed by monoamine oxidase: F5544_23455, F5544_24895, F5544_35520, F5544_37160.
  Pantetheine <=> Pantetheine 4'-phosphate. ATP + Pantetheine <=> ADP + Pantetheine 4'-phosphate (R02971, EC 2.7.1.33). Catalysed by type I pantothenate kinase: F5544_38435; type III pantothenate kinase: F5544_02295.
  UDP-N-acetylmuramoyl-L-alanine <=> UDP-N-acetylmuramate. ATP + UDP-N-acetylmuramate + L-Alanine <=> ADP + Orthophosphate + UDP-N-acetylmuramoyl-L-alanine (R03193, EC 6.3.2.8). Catalysed by UDP-N-acetylmuramate--alanine ligase: F5544_15320.
  O-Acetyl-L-homoserine <=> L-Cystathionine. O-Acetyl-L-homoserine + L-Cysteine <=> L-Cystathionine + Acetate (R03217, EC 2.5.1.48). Catalysed by cystathionine gamma-synthase: F5544_38855.
  4-Trimethylammoniobutanal <=> 4-Trimethylammoniobutanoate. 4-Trimethylammoniobutanal + NAD+ + H2O <=> 4-Trimethylammoniobutanoate + NADH + H+ (R03283, EC 1.2.1.3). Catalysed by aldehyde dehydrogenase (NAD+): F5544_44145.
  2-Carboxy-2,5-dihydro-5-oxofuran-2-acetate <=> 2-Oxo-2,3-dihydrofuran-5-acetate. 2-Carboxy-2,5-dihydro-5-oxofuran-2-acetate <=> 2-Oxo-2,3-dihydrofuran-5-acetate + CO2 (R03470, EC 4.1.1.44). Catalysed by 4-carboxymuconolactone decarboxylase: F5544_11085, F5544_40595.
  Carbamate <=> Carbamoyl phosphate. ATP + Carbamate <=> ADP + Carbamoyl phosphate (R01395, EC 6.3.5.5). Catalysed by carbamoyl-phosphate synthase large subunit: carB; carbamoyl-phosphate synthase small subunit: carA.
  D-Allose 6-phosphate <=> D-Allulose 6-phosphate (R09030, EC 5.3.1.6). Catalysed by ribose 5-phosphate isomerase B: F5544_11345, F5544_42550.
  L-Selenocysteine <=> L-Alanine + Hydrogen selenide. L-Selenocysteine + Reduced acceptor <=> Hydrogen selenide + L-Alanine + Acceptor (R03599, EC 4.4.1.16). Catalysed by cysteine desulfurase / selenocysteine lyase: sufS (F5544_10295), F5544_21080, sufS (F5544_27490), F5544_39510.
  2-Dehydro-3-deoxy-L-fuconate <=> L-Fuconate. L-Fuconate <=> 2-Dehydro-3-deoxy-L-fuconate + H2O (R03688, EC 4.2.1.68). Catalysed by L-fuconate dehydratase: F5544_16710.
  Aminoacetone <=> Methylglyoxal. Aminoacetone + H2O + Oxygen <=> Methylglyoxal + Ammonia + Hydrogen peroxide (R02529, EC 1.4.3.4). Catalysed by monoamine oxidase: F5544_23455, F5544_24895, F5544_35520, F5544_37160.
  Phylloquinone <=> Phylloquinol. Phylloquinone + NADH + H+ <=> Phylloquinol + NAD+ (R03816, EC 1.6.5.2). Catalysed by NAD(P)H dehydrogenase (quinone): F5544_17555; NAD(P)H dehydrogenase (quinone): F5544_19475, F5544_41920.
  Glutaminyl-tRNA <=> L-Glutamyl-tRNA(Gln). Glutaminyl-tRNA + L-Glutamate + Orthophosphate + ADP <=> L-Glutamyl-tRNA(Gln) + L-Glutamine + ATP + H2O (R03905, EC 6.3.5.7). Catalysed by aspartyl-tRNA(Asn)/glutamyl-tRNA(Gln) amidotransferase subunit A: F5544_06305, gatA (F5544_34650); aspartyl-tRNA(Asn)/glutamyl-tRNA(Gln) amidotransferase subunit B: gatB (F5544_34565); aspartyl-tRNA(Asn)/glutamyl-tRNA(Gln) amidotransferase subunit C: gatC (F5544_34655).
  3-Hydroxyisovaleryl-CoA <=> 3-Methylcrotonyl-CoA. 3-Hydroxyisovaleryl-CoA <=> 3-Methylcrotonyl-CoA + H2O (R04137, EC 4.2.1.17). Catalysed by enoyl-CoA hydratase: F5544_07190, F5544_34830; 3-hydroxyacyl-CoA dehydrogenase / enoyl-CoA hydratase / 3-hydroxybutyryl-CoA epimerase: F5544_01515.
  Globoside <=> alpha-D-Galactosyl-(1->4)-beta-D-galactosyl-(1->4)-beta-D-glucosyl-(1<->1)-ceramide. alpha-D-Galactosyl-(1->4)-beta-D-galactosyl-(1->4)-beta-D-glucosyl-(1<->1)-ceramide + N-Acetyl-D-galactosamine <=> Globoside + H2O (R04184, EC 3.2.1.52). Catalysed by hexosaminidase: F5544_25530, F5544_35570, F5544_40155.
  (2S,3S)-3-Hydroxy-2-methylbutanoyl-CoA <=> 2-Methylacetoacetyl-CoA. (2S,3S)-3-Hydroxy-2-methylbutanoyl-CoA + NAD+ <=> 2-Methylacetoacetyl-CoA + NADH + H+ (R04203, EC 1.1.1.35). Catalysed by 3-hydroxyacyl-CoA dehydrogenase: F5544_39880; 3-hydroxyacyl-CoA dehydrogenase / enoyl-CoA hydratase / 3-hydroxybutyryl-CoA epimerase: F5544_01515.
  (2S,3S)-3-Hydroxy-2-methylbutanoyl-CoA <=> 2-Methylbut-2-enoyl-CoA. (2S,3S)-3-Hydroxy-2-methylbutanoyl-CoA <=> 2-Methylbut-2-enoyl-CoA + H2O (R04204, EC 4.2.1.17). Catalysed by enoyl-CoA hydratase: F5544_07190, F5544_34830; 3-hydroxyacyl-CoA dehydrogenase / enoyl-CoA hydratase / 3-hydroxybutyryl-CoA epimerase: F5544_01515.
  2-Methylbut-2-enoyl-CoA <=> (S)-2-Methylbutanoyl-CoA. (S)-2-Methylbutanoyl-CoA + Acceptor <=> 2-Methylbut-2-enoyl-CoA + Reduced acceptor (R03172, EC 1.3.8.5, 1.3.8.7). Catalysed by acyl-CoA dehydrogenase: F5544_02490, F5544_13345, F5544_14160, F5544_20640, F5544_21005, F5544_32395, F5544_35955, F5544_36165, F5544_42200, F5544_42430; short-chain 2-methylacyl-CoA dehydrogenase: F5544_40520.
  O-1-Alk-1-enyl-2-acyl-sn-glycero-3-phosphoethanolamine <=> 1-Alkenyl-2-acylglycerol. O-1-Alk-1-enyl-2-acyl-sn-glycero-3-phosphoethanolamine + H2O <=> 1-Alkenyl-2-acylglycerol + Ethanolamine phosphate (R07381, EC 3.1.4.3). Catalysed by phospholipase C: F5544_16165, F5544_17370, F5544_19780, F5544_24975, F5544_25330.
  N-Acetyl-D-galactosaminyl-(N-acetylneuraminyl)-D-galactosyl-D-glucosylceramide <=> GM3. N-Acetyl-D-galactosaminyl-(N-acetylneuraminyl)-D-galactosyl-D-glucosylceramide + H2O <=> GM3 + N-Acetyl-D-galactosamine (R04586, EC 3.2.1.52). Catalysed by hexosaminidase: F5544_25530, F5544_35570, F5544_40155.
  Cortolone <=> Tetrahydrocortisone. Cortolone + NAD+ <=> Tetrahydrocortisone + NADH + H+ (R04831, EC 1.1.1.53). Catalysed by 3alpha(or 20beta)-hydroxysteroid dehydrogenase: F5544_13290.
  Cortol <=> Urocortisol. Cortol + NAD+ <=> Urocortisol + NADH + H+ (R04834, EC 1.1.1.53). Catalysed by 3alpha(or 20beta)-hydroxysteroid dehydrogenase: F5544_13290.
  Pregnanediol <=> Pregnanolone. Pregnanediol + NAD+ <=> Pregnanolone + NADH + H+ (R04847, EC 1.1.1.53). Catalysed by 3alpha(or 20beta)-hydroxysteroid dehydrogenase: F5544_13290.
  Phenylpropanoate <=> cis-3-(Carboxy-ethyl)-3,5-cyclo-hexadiene-1,2-diol. Phenylpropanoate + Oxygen + NADH + H+ <=> cis-3-(Carboxy-ethyl)-3,5-cyclo-hexadiene-1,2-diol + NAD+ (R06782, EC 1.14.12.19). Catalysed by 3-phenylpropionate/trans-cinnamate dioxygenase ferredoxin reductase component: F5544_11330, F5544_24880.
  5-Hydroxyindoleacetaldehyde <=> 5-Hydroxyindoleacetate. 5-Hydroxyindoleacetaldehyde + NAD+ + H2O <=> 5-Hydroxyindoleacetate + H+ + NADH (R04903, EC 1.2.1.3). Catalysed by aldehyde dehydrogenase (NAD+): F5544_44145.
  5-Hydroxykynurenamine <=> 4,6-Dihydroxyquinoline. 5-Hydroxykynurenamine + H2O + Oxygen <=> 4,6-Dihydroxyquinoline + Ammonia + Hydrogen peroxide + H2O (R04908, EC 1.4.3.4). Catalysed by monoamine oxidase: F5544_23455, F5544_24895, F5544_35520, F5544_37160.
  5-Hydroxykynurenamine <=> 5-Hydroxykynurenine. 5-Hydroxykynurenamine + CO2 <=> 5-Hydroxykynurenine (R04909, EC 4.1.1.28). Catalysed by aromatic-L-amino-acid/L-tryptophan decarboxylase: F5544_09000, F5544_17480.
  L-Selenocysteine <=> L-Selenocystathionine. O-Phosphorylhomoserine + L-Selenocysteine <=> L-Selenocystathionine + Orthophosphate (R04944, EC 2.5.1.48). Catalysed by cystathionine gamma-synthase: F5544_38855.
  Selenohomocysteine <=> L-Selenomethionine. Selenohomocysteine + 5-Methyltetrahydropteroyltri-L-glutamate <=> L-Selenomethionine + Tetrahydropteroyltri-L-glutamate (R09365, EC 2.1.1.13, 2.1.1.14). Catalysed by 5-methyltetrahydrofolate--homocysteine methyltransferase: F5544_26780, F5544_26785; 5-methyltetrahydropteroyltriglutamate--homocysteine methyltransferase: metE.
  L-Selenomethionine <=> Selenomethionyl-tRNA(Met). ATP + L-Selenomethionine + tRNA(Met) <=> AMP + Diphosphate + Selenomethionyl-tRNA(Met) (R04773, EC 6.1.1.10). Catalysed by methionyl-tRNA synthetase: F5544_07275, F5544_17630, F5544_39680.
  L-Selenocysteine <=> L-Selenocystathionine. O-Succinyl-L-homoserine + L-Selenocysteine <=> L-Selenocystathionine + Succinate (R04946, EC 2.5.1.48). Catalysed by cystathionine gamma-synthase: F5544_38855.
  GA2 <=> Lactosylceramide. GA2 + H2O <=> Lactosylceramide + N-Acetyl-D-galactosamine (R03492, EC 3.2.1.52). Catalysed by hexosaminidase: F5544_25530, F5544_35570, F5544_40155.
  trans-3-Chloroacrylic acid <=> trans-3-Chloroallyl aldehyde. trans-3-Chloroallyl aldehyde + H2O <=> trans-3-Chloroacrylic acid + 2 H+ (R05237, EC 1.2.1.3). Catalysed by aldehyde dehydrogenase (NAD+): F5544_44145.
  trans-3-Chloroallyl aldehyde <=> trans-3-Chloro-2-propene-1-ol. trans-3-Chloro-2-propene-1-ol + NAD+ <=> trans-3-Chloroallyl aldehyde + NADH + H+ (R05233, EC 1.1.1.1). Catalysed by alcohol dehydrogenase: F5544_23755; S-(hydroxymethyl)glutathione dehydrogenase / alcohol dehydrogenase: F5544_13920; alcohol dehydrogenase, propanol-preferring: F5544_20310, F5544_36310.
  trans-3-Chloro-2-propene-1-ol <=> trans-1,3-Dichloropropene. trans-1,3-Dichloropropene + H2O <=> trans-3-Chloro-2-propene-1-ol + Hydrochloric acid (R05367, EC 3.8.1.5). Catalysed by haloalkane dehalogenase: F5544_07825, F5544_19050, F5544_23675, F5544_30665, F5544_31205.
  cis-3-Chloroacrylic acid <=> cis-3-Chloroallyl aldehyde. cis-3-Chloroallyl aldehyde + H2O <=> cis-3-Chloroacrylic acid + 2 H+ (R05238, EC 1.2.1.3). Catalysed by aldehyde dehydrogenase (NAD+): F5544_44145.
  cis-3-Chloroallyl aldehyde <=> cis-3-Chloro-2-propene-1-ol. cis-3-Chloro-2-propene-1-ol + NAD+ <=> cis-3-Chloroallyl aldehyde + NADH + H+ (R05234, EC 1.1.1.1). Catalysed by alcohol dehydrogenase: F5544_23755; S-(hydroxymethyl)glutathione dehydrogenase / alcohol dehydrogenase: F5544_13920; alcohol dehydrogenase, propanol-preferring: F5544_20310, F5544_36310.
  cis-3-Chloro-2-propene-1-ol <=> cis-1,3-Dichloropropene. cis-1,3-Dichloropropene + H2O <=> cis-3-Chloro-2-propene-1-ol + Hydrochloric acid (R05368, EC 3.8.1.5). Catalysed by haloalkane dehalogenase: F5544_07825, F5544_19050, F5544_23675, F5544_30665, F5544_31205.
  Chloroacetic acid <=> Chloroacetaldehyde. Chloroacetaldehyde + NAD+ + H2O <=> Chloroacetic acid + NADH + H+ (R05286, EC 1.2.1.3). Catalysed by aldehyde dehydrogenase (NAD+): F5544_44145.
  2-Chloroethanol <=> 1,2-Dichloroethane. 1,2-Dichloroethane + H2O <=> 2-Chloroethanol + Hydrochloric acid (R05284, EC 3.8.1.5). Catalysed by haloalkane dehalogenase: F5544_07825, F5544_19050, F5544_23675, F5544_30665, F5544_31205.
  Chloroacetic acid <=> Glycolate. Chloroacetic acid + H2O <=> Glycolate + Hydrochloric acid (R05287, EC 3.8.1.2, 3.8.1.3). Catalysed by 2-haloacid dehalogenase: F5544_08150, F5544_17820; haloacetate dehalogenase: F5544_13160, F5544_19485, F5544_29745, F5544_39915.
  Adipate semialdehyde <=> Adipate. Adipate semialdehyde + NADP+ + H2O <=> Adipate + NADPH + H+ (R05099, EC 1.2.1.4). Catalysed by NADP-dependent aldehyde dehydrogenase: F5544_03970, F5544_18980.
  cis-2-Chloro-4-carboxymethylenebut-2-en-1,4-olide <=> 2-Chloromaleylacetate. cis-2-Chloro-4-carboxymethylenebut-2-en-1,4-olide + H2O <=> 2-Chloromaleylacetate (R05511, EC 3.1.1.45). Catalysed by carboxymethylenebutenolidase: F5544_01135, F5544_16745, F5544_19565, F5544_28615.
  Biuret <=> Urea-1-carboxylate. Biuret + H2O <=> Urea-1-carboxylate + Ammonia (R05563, EC 3.5.1.84). Catalysed by biuret amidohydrolase: F5544_00250, F5544_03795.
  D-Galactarate <=> 5-Dehydro-4-deoxy-D-glucarate. D-Galactarate <=> 5-Dehydro-4-deoxy-D-glucarate + H2O (R05608, EC 4.2.1.42). Catalysed by L-talarate/galactarate dehydratase: F5544_18975.
  Cobalt-precorrin 3 <=> Cobalt-precorrin 4. Cobalt-precorrin 3 + S-Adenosyl-L-methionine <=> Cobalt-precorrin 4 + S-Adenosyl-L-homocysteine (R05809, EC 2.1.1.131). Catalysed by precorrin-2 C20-methyltransferase / precorrin-3B C17-methyltransferase: F5544_26305.
  L-Allothreonine <=> Glycine. L-Allothreonine <=> Glycine + Acetaldehyde (R06171, EC 4.1.2.48). Catalysed by threonine aldolase: F5544_19645.
  (R,R)-Tartaric acid <=> 2-Hydroxy-3-oxosuccinate. (R,R)-Tartaric acid + NAD+ <=> 2-Hydroxy-3-oxosuccinate + NADH + H+ (R06180, EC 1.1.1.93). Catalysed by tartrate dehydrogenase/decarboxylase / D-malate dehydrogenase: F5544_25175.
  4-Fluoromuconolactone <=> 2-Maleylacetate. 4-Fluoromuconolactone + H2O <=> 2-Maleylacetate + Hydrofluoric acid (R08121, EC 3.1.1.45). Catalysed by carboxymethylenebutenolidase: F5544_01135, F5544_16745, F5544_19565, F5544_28615.
  7,9,12-Decaketide intermediate 6 <=> 12-Deoxyaklanonic acid (R09326). Catalysed by cyclase: F5544_10720, F5544_17035.
  1D-chiro-Inositol <=> 1-Keto-D-chiro-inositol. 1D-chiro-Inositol + NAD+ <=> 1-Keto-D-chiro-inositol + NADH + H+ (R09951, EC 1.1.1.369). Catalysed by myo-inositol 2-dehydrogenase / D-chiro-inositol 1-dehydrogenase: F5544_34400.
  Linamarin <=> Acetone cyanohydrin. Linamarin + H2O <=> Acetone cyanohydrin + beta-D-Glucose (R10040, EC 3.2.1.21). Catalysed by beta-glucosidase: F5544_11135; beta-glucosidase: F5544_17530, F5544_21245, F5544_24645, F5544_31020, F5544_42395.
  Biotin sulfoxide <=> Biotin. Biotin sulfoxide + NADPH + H+ <=> Biotin + NADP+ + H2O (R10127, EC 1.-.-.-). Catalysed by biotin/methionine sulfoxide reductase: F5544_21270.
  (S)-2-Aminobutanoate <=> 2-Oxobutanoate. (S)-2-Aminobutanoate + 2-Oxoglutarate <=> 2-Oxobutanoate + L-Glutamate (R10991, EC 2.6.1.42). Catalysed by branched-chain amino acid aminotransferase: F5544_10515, F5544_14885.
  (S)-2-Aminobutanoate <=> gamma-L-Glutamyl-L-2-aminobutyrate. ATP + L-Glutamate + (S)-2-Aminobutanoate <=> ADP + Orthophosphate + gamma-L-Glutamyl-L-2-aminobutyrate (R10993, EC 6.3.2.2). Catalysed by glutamate---cysteine ligase: egtA.
  Daidzin <=> Daidzein. Daidzin + H2O <=> Daidzein + beta-D-Glucose (R13051, EC 3.2.1.21). Catalysed by beta-glucosidase: F5544_11135; beta-glucosidase: F5544_17530, F5544_21245, F5544_24645, F5544_31020, F5544_42395.
  Acyl-[acyl-carrier protein] + Malonyl-[acyl-carrier protein] <=> 3-Oxoacyl-[acyl-carrier protein] + CO2 + Acyl-carrier protein (R02768, EC 2.3.1.179). Catalysed by 3-oxoacyl-[acyl-carrier-protein] synthase II: F5544_16225, F5544_18625.
  1,3,4,6-Tetrachloro-1,4-cyclohexadiene + H2O <=> 2,4,5-Trichloro-2,5-cyclohexadiene-1-ol + Hydrochloric acid (R05369, EC 3.8.1.5). Catalysed by haloalkane dehalogenase: F5544_07825, F5544_19050, F5544_23675, F5544_30665, F5544_31205.
  2,4,5-Trichloro-2,5-cyclohexadiene-1-ol + H2O <=> 2,5-Dichloro-2,5-cyclohexadiene-1,4-diol + Hydrochloric acid (R05370, EC 3.8.1.5). Catalysed by haloalkane dehalogenase: F5544_07825, F5544_19050, F5544_23675, F5544_30665, F5544_31205.

[Other genes on the map]
  F5544_02810: nuclear transport factor 2 family protein [K01822; EC 5.3.3.1]
  F5544_11490: hypothetical protein [K01822; EC 5.3.3.1]
  F5544_08300: hypothetical protein [K02109]
  F5544_07530: ATP synthase F0 subunit C [K02110]
  F5544_07545: F0F1 ATP synthase subunit alpha [K02111; EC 7.1.2.2, 7.2.2.1]
  atpD (F5544_07555): F0F1 ATP synthase subunit beta [K02112; EC 7.1.2.2, 7.2.2.1]
  ctaD (F5544_34865): cytochrome c oxidase subunit I [K02274; EC 7.1.1.9]
  ctaD (F5544_36330): cytochrome c oxidase subunit I [K02274; EC 7.1.1.9]
  F5544_14945: cytochrome C oxidase subunit II [K02275; EC 7.1.1.9]
  F5544_15065: cytochrome B [K02276; EC 7.1.1.9]
  F5544_15275: cell division protein FtsI [K03587; EC 3.4.16.4]
  F5544_12205: oxidoreductase [K03885; EC 1.6.5.9]
  F5544_16915: FAD-dependent oxidoreductase [K03885; EC 1.6.5.9]
  F5544_21765: pyridine nucleotide-disulfide oxidoreductase [K03885; EC 1.6.5.9]
  F5544_27190: NAD(P)/FAD-dependent oxidoreductase [K03885; EC 1.6.5.9]
  F5544_34750: FAD-binding protein [K03885; EC 1.6.5.9]
  F5544_38505: oxidoreductase [K03885; EC 1.6.5.9]
  F5544_42055: oxidoreductase [K03885; EC 1.6.5.9]
  F5544_43620: oxidoreductase [K03885; EC 1.6.5.9]
  F5544_44270: FAD-dependent oxidoreductase [K03885; EC 1.6.5.9]
  F5544_15070: c-type cytochrome [K03889; EC 7.1.1.8]
  F5544_15075: Rieske 2Fe-2S domain-containing protein [K03890; EC 7.1.1.8]
  F5544_01295: cytochrome b [K03891; EC 7.1.1.8]
  F5544_14975: cytochrome b [K03891; EC 7.1.1.8]
  F5544_15080: cytochrome b [K03891; EC 7.1.1.8]
  F5544_00170: penicillin-binding protein 2 [K05364]
  F5544_06260: penicillin-binding protein [K07258; EC 3.4.16.4]
  F5544_19445: D-alanyl-D-alanine carboxypeptidase [K07258; EC 3.4.16.4]
  F5544_02165: D-alanyl-D-alanine carboxypeptidase [K07259; EC 3.4.16.4, 3.4.21.-]
  F5544_23950: peptidase M15 [K07260; EC 3.4.17.14]
  F5544_26860: hypothetical protein [K07260; EC 3.4.17.14]
  F5544_09835: SidA/IucD/PvdA family monooxygenase [K10531; EC 1.14.13.195, 1.14.13.196]
  F5544_10495: SidA/IucD/PvdA family monooxygenase [K10531; EC 1.14.13.195, 1.14.13.196]
  F5544_17620: SidA/IucD/PvdA family monooxygenase [K10531; EC 1.14.13.195, 1.14.13.196]
  F5544_00905: hypothetical protein [K13686; EC 2.4.2.46]
  F5544_00805: hypothetical protein [K13687; EC 2.4.2.-]
  F5544_32470: hypothetical protein [K13687; EC 2.4.2.-]
  F5544_22925: enediyne biosynthesis protein CalE2 [K21169]
  F5544_23010: enediyne biosynthesis protein CalE3 [K21170]
  sufS (F5544_22940): enediyne biosynthesis protein CalE4 [K21171]
  F5544_22935: enediyne biosynthesis protein CalE5 [K21172]
  F5544_22930: methionine gamma-lyase [K21173]
  F5544_22960: enediyne biosynthesis protein CalE9 [K21174]
  F5544_39900: acid phosphatase [K21302; EC 3.1.3.64]
  F5544_17295: alcohol dehydrogenase catalytic domain-containing protein [K22969; EC 1.1.1.47]
  F5544_14950: cytochrome c oxidase subunit 4 [K27109; EC 7.1.1.9]

[Modules complete in this genome]
  Valine/isoleucine biosynthesis, pyruvate => valine / 2-oxobutanoate => isoleucine (M00019)
  Serine biosynthesis, glycerate-3P => serine (M00020)
  GABA (gamma-Aminobutyrate) shunt (M00027)
  Tetrahydrofolate biosynthesis, GTP => THF (M00126)
  C10-C20 isoprenoid biosynthesis, bacteria (M00364)
  C10-C20 isoprenoid biosynthesis, archaea (M00365)
  Histidine biosynthesis, PRPP => histidine (M00026)
  Ornithine biosynthesis, glutamate => ornithine (M00028)
  Methionine degradation (M00035)
  De novo purine biosynthesis, PRPP + glutamine => IMP (M00048)
  Adenine ribonucleotide biosynthesis, IMP => ADP,ATP (M00049)
  Guanine ribonucleotide biosynthesis, IMP => GDP,GTP (M00050)
  Pyrimidine ribonucleotide biosynthesis, UMP => UDP/UTP,CDP/CTP (M00052)
  Polyamine biosynthesis, arginine => ornithine => putrescine (M00134)
  Ectoine biosynthesis, aspartate => ectoine (M00033)
  Deoxyribonucleotide biosynthesis, ADP/GDP/CDP/UDP => dATP/dGTP/dCTP/dUTP (M00053)
  beta-Oxidation, acyl-CoA synthesis (M00086)
  Succinate dehydrogenase, prokaryotes (M00149)
  Citrate cycle, first carbon oxidation, oxaloacetate => 2-oxoglutarate (M00010)
  Citrate cycle, second carbon oxidation, 2-oxoglutarate => oxaloacetate (M00011)
  Glyoxylate cycle (M00012)
  Glycolysis, core module involving three-carbon compounds (M00002)
  Gluconeogenesis, oxaloacetate => fructose-6P (M00003)
  Pentose phosphate pathway (Pentose phosphate cycle) (M00004)
  PRPP biosynthesis, ribose-5P => PRPP (M00005)
  Pentose phosphate pathway, oxidative phase, glucose-6P => ribulose-5P (M00006)
  Glycolysis (Embden-Meyerhof pathway), glucose => pyruvate (M00001)
  NAD biosynthesis, aspartate => quinolinate => NAD (M00115)
  Pantothenate biosynthesis, valine/L-aspartate => pantothenate (M00119)
  Pentose phosphate pathway, non-oxidative phase, fructose-6P => ribose-5P (M00007)
  Citrate cycle (TCA cycle, Krebs cycle) (M00009)
  Proline biosynthesis, glutamate => proline (M00015)
  Lysine biosynthesis, succinyl-DAP pathway, aspartate => lysine (M00016)
  Threonine biosynthesis, aspartate => homoserine => threonine (M00018)
  Coenzyme A biosynthesis, pantothenate => CoA (M00120)
  Cobalamin biosynthesis, cobyrinate a,c-diamide => cobalamin (M00122)
  Biotin biosynthesis, pimeloyl-ACP/CoA => biotin (M00123)
  C5 isoprenoid biosynthesis, mevalonate pathway (M00095)
  C5 isoprenoid biosynthesis, non-mevalonate pathway (M00096)
  Lycopene biosynthesis, geranylgeranyl-PP => lycopene (M00097)
  Acylglycerol degradation (M00098)
  Propanoyl-CoA metabolism, propanoyl-CoA => succinyl-CoA (M00741)
  Assimilatory sulfate reduction, sulfate => H2S (M00176)
  Purine degradation, xanthine => urea (M00546)
  Cytochrome bc1 complex respiratory unit (M00151)
  Cytochrome c oxidase, prokaryotes (M00155)
  UDP-Glc biosynthesis, Glc => UDP-Glc (M00549)
  Betaine biosynthesis, choline => betaine (M00555)
  Glycine cleavage system (M00621)
  Isoleucine biosynthesis, threonine => 2-oxobutanoate => isoleucine (M00570)
  F-type ATPase, prokaryotes and chloroplasts (M00157)
  Phosphate acetyltransferase-acetate kinase pathway, acetyl-CoA => acetate (M00579)
  Leucine biosynthesis, 2-oxoisovalerate => 2-oxoisocaproate (M00432)
  Fatty acid biosynthesis, initiation (M00082)
  Fatty acid biosynthesis, elongation (M00083)
  CAM (Crassulacean acid metabolism), dark (M00168)
  Pyruvate oxidation, pyruvate => acetyl-CoA (M00307)
  beta-Oxidation (M00087)
  Phosphatidylcholine (PC) biosynthesis, PE => PC (M00091)
  Phosphatidylethanolamine (PE) biosynthesis, PA => PS => PE (M00093)
  Reductive pentose phosphate cycle (Calvin cycle) (M00165)
  Arginine biosynthesis, ornithine => arginine (M00844)
  Siroheme biosynthesis, glutamyl-tRNA => siroheme (M00846)
  dTDP-L-Rha biosynthesis, Glc-1P => dTDP-L-Rha (M00793)
  Glycogen biosynthesis, glucose-1P => glycogen/starch (M00854)
  Lipoic acid biosynthesis, plants and bacteria, octanoyl-ACP => dihydrolipoyl-E2/H (M00881)
  Pyrimidine deoxyribonucleotide biosynthesis, UDP => dTTP (M00938)
  Proline degradation, proline => glutamate (M00970)
  Heme biosynthesis, bacteria, glutamyl-tRNA => coproporphyrin III => heme (M00926)
  UDP-GlcNAc biosynthesis, prokaryotes, Fru-6P => UDP-GlcNAc (M00909)
  Adenine ribonucleotide degradation, AMP => Urate (M00958)
  Pyridoxal phosphate biosynthesis, R5P + glyceraldehyde-3P + glutamine => pyridoxal-P (M00916)
  UDP-MurNAc biosynthesis, Fru-6P => UDP-MurNAc (M00995)
  Ornithine-ammonia cycle (M00978)
  Galactofuranan biosynthesis, decaprenyl phosphate + UDP-GlcNAc (+ dTDP-Rha/UDP-Galf) => GL-5 (M00888)
  Mycolic acid biosynthesis, meromycolic acid + alpha-carboxyacyl-CoA + trehalose => TMM => TDM/mAGP/GMM (M00887)
  UDP-Galf biosynthesis, UDP-Glc => UDP-Galf (M01004)
  Meromycolic acid biosynthesis, initiation and elongation FAS II (KasA) (M00885)
  Methylcitrate cycle (M00982)
  GDP-Man biosynthesis, Fru-6P => GDP-Man (M01000)

[Related pathways]
  Glycolysis / Gluconeogenesis; Citrate cycle (TCA cycle); Pentose phosphate pathway; Pentose and glucuronate interconversions; Fructose and mannose metabolism; Galactose metabolism; Ascorbate and aldarate metabolism; Fatty acid biosynthesis; Fatty acid elongation; Fatty acid degradation; Secondary bile acid biosynthesis; Ubiquinone and other terpenoid-quinone biosynthesis; Oxidative phosphorylation; Arginine biosynthesis; Purine metabolism; Pyrimidine metabolism; Alanine, aspartate and glutamate metabolism; Tetracycline biosynthesis; Glycine, serine and threonine metabolism; Monobactam biosynthesis; Cysteine and methionine metabolism; Valine, leucine and isoleucine degradation; Valine, leucine and isoleucine biosynthesis; Lysine biosynthesis; Lysine degradation; Penicillin and cephalosporin biosynthesis; Arginine and proline metabolism; Carbapenem biosynthesis; Prodigiosin biosynthesis; Histidine metabolism; Tyrosine metabolism; Phenylalanine metabolism; Chlorocyclohexane and chlorobenzene degradation; Benzoate degradation; Fluorobenzoate degradation; Tryptophan metabolism; Phenylalanine, tyrosine and tryptophan biosynthesis; Novobiocin biosynthesis; Phenazine biosynthesis; beta-Alanine metabolism; Taurine and hypotaurine metabolism; Phosphonate and phosphinate metabolism; Selenocompound metabolism; Cyanoamino acid metabolism; D-Amino acid metabolism; Glutathione metabolism; Starch and sucrose metabolism; Other glycan degradation; Other types of O-glycan biosynthesis; Mannose type O-glycan biosynthesis; Amino sugar and nucleotide sugar metabolism; Streptomycin biosynthesis; Polyketide sugar unit biosynthesis; Acarbose and validamycin biosynthesis; O-Antigen nucleotide sugar biosynthesis; O-Antigen repeat unit biosynthesis; Exopolysaccharide biosynthesis; Peptidoglycan biosynthesis; Teichoic acid biosynthesis; Glycerolipid metabolism; Inositol phosphate metabolism; Glycerophospholipid metabolism; Ether lipid metabolism; alpha-Linolenic acid metabolism; Sphingolipid metabolism; Pyruvate metabolism; Dioxin degradation; Xylene degradation; Toluene degradation; Chloroalkane and chloroalkene degradation; Naphthalene degradation; Aminobenzoate degradation; Glyoxylate and dicarboxylate metabolism; Nitrotoluene degradation; Propanoate metabolism; Styrene degradation; Butanoate metabolism; C5-Branched dibasic acid metabolism; One carbon pool by folate; Methane metabolism; Carbon fixation by Calvin cycle; Other carbon fixation pathways; Thiamine metabolism; Riboflavin metabolism; Vitamin B6 metabolism; Nicotinate and nicotinamide metabolism; Pantothenate and CoA biosynthesis; Biotin metabolism; Lipoic acid metabolism; Folate biosynthesis; Atrazine degradation; Porphyrin metabolism; Terpenoid backbone biosynthesis; Limonene degradation; Carotenoid biosynthesis; Pinene, camphor and geraniol degradation; Sesquiterpenoid and triterpenoid biosynthesis; Nitrogen metabolism; Sulfur metabolism; Caprolactam degradation; Degradation of flavonoids; Steroid degradation; Biosynthesis of various other secondary metabolites; Biosynthesis of various antibiotics; Biosynthesis of various plant secondary metabolites; Biosynthesis of unsaturated fatty acids; Biosynthesis of siderophore group nonribosomal peptides; Biosynthesis of vancomycin group antibiotics; Biosynthesis of type II polyketide backbone; Biosynthesis of type II polyketide products; Biosynthesis of enediyne antibiotics
